bin.2 (chinnyy/Gapseq_sponge_MAGs): TCA cycle III (animals)
Organism: an organism or community that the file does not name
12 reactions and 4 genes.
The model file names no subsystems; reactions are grouped by the subsystem or pathway that their identifiers have in BiGG, VMH, KEGG or MetaCyc, so a group may be only a fragment of its pathway.

- NAD + L-Malate ⇌ H+ + NADH + Oxaloacetate in the cytosol. (S)-malate:NAD+ oxidoreductase (EC 1.1.1.37), encoded by contig_16_1860226_1859327. KEGG R00342; MetaNetX MNXR101439.
- H2O + Acetyl-CoA + Oxaloacetate → H+ + CoA + Citrate in the cytosol. acetyl-CoA:oxaloacetate C-acetyltransferase (thioester-hydrolysing) (EC 2.3.3.16, 2.3.3.1, 4.1.3.7), encoded by contig_16_1858117_1859226. KEGG R00351; MetaNetX MNXR96920.
- Citrate ⇌ Isocitrate in the cytosol. citrate hydroxymutase (EC 4.2.1.3, 4.2.1.4), encoded by contig_16_1743732_1746212. KEGG R01324; MetaNetX MNXR95384.
- NAD + Isocitrate → CO2 + NADH + 2-Oxoglutarate in the cytosol. Isocitrate:NAD+ oxidoreductase (decarboxylating) (EC 1.1.1.286, 1.1.1.41), encoded by contig_16_1597308_1596343. KEGG R00709; MetaNetX MNXR100782.
- Isocitrate ⇌ H2O + cis-Aconitate in the cytosol. isocitrate hydro-lyase (cis-aconitate-forming) (EC 4.2.1.3, 4.2.1.4), encoded by contig_16_1743732_1746212. KEGG R01900; MetaNetX MNXR95387.
- Citrate ⇌ H2O + cis-Aconitate in the cytosol. citrate hydro-lyase (cis-aconitate-forming) (EC 4.2.1.3, 4.2.1.4), encoded by contig_16_1743732_1746212. KEGG R01325; MetaNetX MNXR95386.
- D-threo-Isocitric acid ⇌ H2O + cis-Aconitate in the cytosol. isocitrate hydro-lyase (cis-aconitate-forming) (EC 4.2.1.3, 4.2.1.4), encoded by contig_16_1743732_1746212.
- D-erythro-Isocitric acid ⇌ H2O + cis-Aconitate in the cytosol. isocitrate hydro-lyase (cis-aconitate-forming) (EC 4.2.1.3, 4.2.1.4), encoded by contig_16_1743732_1746212.
- Citrate ⇌ D-threo-Isocitric acid in the cytosol. citrate hydroxymutase (EC 4.2.1.3, 4.2.1.4), encoded by contig_16_1743732_1746212.
- NAD + D-threo-Isocitric acid → CO2 + NADH + 2-Oxoglutarate in the cytosol. isocitrate dehydrogenase (NAD+) (EC 1.1.1.286, 1.1.1.41), encoded by contig_16_1597308_1596343.
- Citrate ⇌ D-erythro-Isocitric acid in the cytosol. citrate hydroxymutase (EC 4.2.1.3, 4.2.1.4), encoded by contig_16_1743732_1746212.
- L-Malate ⇌ H2O + Fumarate in the cytosol. (S)-malate hydro-lyase (fumarate-forming) (EC 4.2.1.2), no gene assigned. KEGG R01082; MetaNetX MNXR99705.

Genes: contig_16_1860226_1859327, contig_16_1858117_1859226, contig_16_1597308_1596343, contig_16_1743732_1746212